Glutathione metabolism in Bordetella bronchiseptica (strain ATCC BAA-588 / NCTC 13252 / RB50)
Subsystem of Path2Models BMID000000141577, a genome-scale metabolic model of Bordetella bronchiseptica (strain ATCC BAA-588 / NCTC 13252 / RB50). It holds 14 reactions and 35 genes.
The model assigns no subsystems; reactions are grouped by the KEGG pathway of their KEGG reaction, so a group may be only a fragment of its pathway. Arrows are two-way because the pipeline did not curate directions.

reaction | equation | compartment | EC | gene rule | PMID
(5-Glutamyl)-peptide:amino-acid 5-glutamyltransferase | H2O + R-S-Glutathione ⇌ H(+) + R-S-Cysteinylglycine + L-glutamate | intracellular | 2.3.2.2 | BB0978 or BB1598 or BB2516 or BB3964 or BB4050 or BB4223 or BB4243 | -
R04951 | H2O + R-S-Cysteinylglycine ⇌ S-alkyl-L-cysteine + glycine | intracellular | 3.4.11.1, 3.4.11.2, 3.4.11.23, 3.4.13.- | BB1930 or BB3736 | -
gamma-L-glutamyl-L-cysteine:glycine ligase (ADP-forming) | H(+) + glutathione + ADP + phosphate ⇌ glycine + ATP + L-gamma-glutamyl-L-cysteinate(1-) | intracellular | 6.3.2.3 | BB2152 or MetaCyc_BB2152_MONOMER | -
L-glutamate:L-cysteine gamma-ligase (ADP-forming) | H(+) + L-gamma-glutamyl-L-cysteinate(1-) + ADP + phosphate ⇌ ATP + L-cysteine zwitterion + L-glutamate | intracellular | 6.3.2.2 | BB4560 or MetaCyc_BB4560_MONOMER | -
L-cysteinylglycine dipeptidase | H2O + L-cysteinylglycine ⇌ glycine + L-cysteine zwitterion | intracellular | 3.4.11.1, 3.4.11.2, 3.4.11.23, 3.4.13.-, 3.4.13.18, 3.4.13.3 | BB1930 or BB3736 or MetaCyc_BB1930_MONOMER | -
glutathione gamma-glutamylaminopeptidase | H2O + glutathione ⇌ L-cysteinylglycine + L-glutamate | intracellular | 2.3.2.2, 3.4.11.4, 3.4.19.13 | BB0978 or BB1598 or BB2516 or BB3964 or BB4050 or BB4223 or BB4243 | -
glutathione:L-amino-acid 5-glutamyltransferase | H(+) + an L-amino acid + glutathione ⇌ 5-L-glutamyl amino acid + L-cysteinylglycine | intracellular | 2.3.2.2 | BB0978 or BB1598 or BB2516 or BB3964 or BB4050 or BB4223 or BB4243 or MetaCyc_BB3964_MONOMER or MetaCyc_BB4243_MONOMER or MetaCyc_BB2516_MONOMER or MetaCyc_BB4050_MONOMER or MetaCyc_BB4223_MONOMER or MetaCyc_BB0978_MONOMER | -
(5-L-Glutamyl)-L-amino-acid 5-glutamyltransferase (cyclizing) | H(+) + an L-amino acid + 5-oxo-L-prolinate ⇌ 5-L-glutamyl amino acid | intracellular | 2.3.2.4 | - | -
5-oxo-L-proline amidohydrolase (ATP-hydrolysing) | 2 H2O + ATP + 5-oxo-L-prolinate ⇌ H(+) + ADP + L-glutamate + phosphate | intracellular | 3.5.2.9 | BB2978 or MetaCyc_BB2978_MONOMER | -
Isocitrate:NADP+ oxidoreductase (decarboxylating) | CO(2) + 2-oxoglutarate + NADPH ⇌ NADP(+) + isocitrate(3-) | intracellular | 1.1.1.42 | BB3924 | -
glutathione:NADP+ oxidoreductase | H(+) + glutathione disulfide(2-) + NADPH ⇌ NADP(+) + 2 glutathione | intracellular | 1.6.4.2, 1.8.1.7 | BB2424 or MetaCyc_BB2424_MONOMER | -
glutathione:hydrogen-peroxide oxidoreductase | hydrogen peroxide + 2 glutathione ⇌ glutathione disulfide(2-) + 2 H2O | intracellular | 1.11.1.9 | BB2887 or MetaCyc_BB2887_MONOMER | -
glutathione:lipid-hydroperoxide oxidoreductase | lipid + glutathione disulfide(2-) + 2 H2O ⇌ alkyl hydroperoxide + 2 glutathione | intracellular | 1.11.1.12 | MetaCyc_BB2887_MONOMER | -
RX:glutathione R-transferase | hexyl group + R-S-Glutathione ⇌ glutathione + RX | intracellular | 2.5.1.18 | BB0074 or BB0443 or BB0673 or BB1952 or BB2427 or BB2744 or BB2888 or BB2903 | -